Fatty Acid Metabolism in Streptomyces rubidus CGMCC 4 2026
Subsystem of EMBL GEMs Streptomyces rubidus CGMCC 4 2026, a genome-scale metabolic model of Streptomyces rubidus CGMCC 4 2026. It holds 11 reactions and 10 genes.
The model file names no subsystems; reactions are grouped by the subsystem or pathway that their identifiers have in BiGG, VMH, KEGG or MetaCyc, so a group may be only a fragment of its pathway.

reaction | equation | compartment | EC | gene rule | PMID
DESAT16: Palmitoyl CoA desaturase  n C160CoA   n C161CoA | H+ + NADPH + O2 + Palmitoyl-CoA (n-C16:0CoA) -> 2 H2O + Hexadecenoyl-CoA (n-C16:1CoA) + NADP+ | cytosol | 1.14.19.1 | WP_075016835.1 or WP_079176025.1 | -
DESAT18: Stearoyl CoA desaturase  n C180CoA   n C181CoA | H+ + NADPH + O2 + Stearoyl-CoA (n-C18:0CoA) -> 2 H2O + NADP+ + Octadecenoyl-CoA (n-C18:1CoA) | cytosol | 1.14.19.1 | WP_069461888.1 or WP_079176025.1 | -
FAO10 | ATP + 9 CoA + 7 FAD + 8 H2O + 8 NAD+ + Octadecenoate (n-C18:1) -> 9 Acetyl-CoA + AMP + 7 FADH2 + 8 H+ + 8 NADH + Diphosphate | cytosol | - | WP_069461944.1 and WP_069463510.1 and WP_069466128.1 and WP_069466129.1 | -
FAO11 | ATP + 8 CoA + 6 FAD + 7 H2O + Hexadecenoate (n-C16:1) + 7 NAD+ -> 8 Acetyl-CoA + AMP + 6 FADH2 + 7 H+ + 7 NADH + Diphosphate | cytosol | - | WP_069461944.1 and WP_069463510.1 and WP_069466128.1 and WP_069466129.1 | -
FAO2: Fatty acid oxidation (n-C16:0) | ATP + 8 CoA + 7 FAD + 7 H2O + Hexadecanoate (n-C16:0) + 7 NAD+ -> 8 Acetyl-CoA + AMP + 7 FADH2 + 7 H+ + 7 NADH + Diphosphate | cytosol | - | WP_069461944.1 and WP_069463510.1 and WP_069466128.1 and WP_069466129.1 | -
FAO3: Fatty acid oxidation (octadecanoate) | ATP + 9 CoA + 8 FAD + 8 H2O + 8 NAD+ + Octadecanoate (n-C18:0) -> 9 Acetyl-CoA + AMP + 8 FADH2 + 8 H+ + 8 NADH + Diphosphate | cytosol | - | WP_069461944.1 and WP_069463510.1 and WP_069466128.1 and WP_069466129.1 | -
FAS140: Fatty acid synthase  n C140 | Dodecanoate (n-C12:0) + 3 H+ + Malonyl-CoA + 2 NADPH -> CO2 + CoA + H2O + 2 NADP+ + Tetradecanoate (n-C14:0) | cytosol | 2.3.1.85 | WP_069464014.1 | -
FAO1: Fatty acid oxidation (tetradecanoate) | ATP + 7 CoA + 6 FAD + 6 H2O + 6 NAD+ + Tetradecanoate (n-C14:0) -> 7 Acetyl-CoA + AMP + 6 FADH2 + 6 H+ + 6 NADH + Diphosphate | cytosol | - | WP_069461944.1 and WP_069463510.1 and WP_069466128.1 and WP_069466129.1 | -
FAS200 | 3 H+ + Malonyl-CoA + 2 NADPH + Octadecanoate (n-C18:0) -> CO2 + CoA + H2O + 2 NADP+ + Arachidic acid | cytosol | - | - | -
MCD: Malonyl-CoA Decarboxylase cytoplasmic | H+ + Malonyl-CoA -> Acetyl-CoA + CO2 | cytosol | 4.1.1.9 | WP_079138315.1 | -
PLCD | H2O + Phosphatidyl 1D myo inositol -> 1,2-Diacyl-sn-glycerol (dihexadecanoyl, n-C16:0) + H+ + 1D-myo-Inositol 1-phosphate | cytosol | - | WP_069467411.1 | -

Genes: WP_075016835.1, WP_079176025.1, WP_069461888.1, WP_069461944.1, WP_069463510.1, WP_069466128.1, WP_069466129.1, WP_069464014.1, WP_079138315.1, WP_069467411.1